Exchange/demand reaction in Escherichia coli P0305260 12
Subsystem of AGORA2 Escherichia coli P0305260 12, a genome-scale metabolic model of Escherichia coli P0305260 12, version 2.01. It holds 577 reactions and 102 genes.

1. Demand for ATP, Cytosolic
   ATP + H2O -> ADP + H+ + phosphate  (cytosol)

2. DNA replication
   -> DNA replication  (cytosol)
   Genes: unknown genes and ECP030526012_RS16655 and ECP030526012_RS21150 and ECP030526012_RS16395 and ECP030526012_RS12415 and ECP030526012_RS19960 and ECP030526012_RS00865 and unknown genes and ECP030526012_RS19965 and ECP030526012_RS07210 and ECP030526012_RS16450 and ECP030526012_RS13335 and ECP030526012_RS03115 and unknown genes and ECP030526012_RS21740 and ECP030526012_RS20525 and ECP030526012_RS19950 and ECP030526012_RS05710 and ECP030526012_RS02335

3. Protein biosynthesis
   -> Protein biosynthesis  (cytosol)
   Genes: ECP030526012_RS17860 and unknown gene and ECP030526012_RS19530 and ECP030526012_RS17830 and ECP030526012_RS17460 and ECP030526012_RS17745 and ECP030526012_RS22580 and ECP030526012_RS17875 and ECP030526012_RS00885 and ECP030526012_RS17800 and ECP030526012_RS09385 and ECP030526012_RS18025 and ECP030526012_RS22570 and ECP030526012_RS17840 and ECP030526012_RS21360 and ECP030526012_RS17855 and ECP030526012_RS04835 and ECP030526012_RS09380 and unknown gene and ECP030526012_RS11805 and ECP030526012_RS18240 and ECP030526012_RS17250 and ECP030526012_RS17865 and ECP030526012_RS10215 and (ECP030526012_RS06850 or ECP030526012_RS21155) and ECP030526012_RS17880 and (ECP030526012_RS15675 or ECP030526012_RS22200) and ECP030526012_RS05660 and ECP030526012_RS10265 and ECP030526012_RS02610 and unknown gene and ECP030526012_RS09410 and ECP030526012_RS17790 and ECP030526012_RS09400 and ECP030526012_RS14650 and ECP030526012_RS16650 and ECP030526012_RS17150 and ECP030526012_RS14370 and ECP030526012_RS18020 and ECP030526012_RS17825 and ECP030526012_RS09395 and ECP030526012_RS17795 and ECP030526012_RS17455 and ECP030526012_RS21350 and ECP030526012_RS17780 and ECP030526012_RS19535 and ECP030526012_RS19970 and ECP030526012_RS17870 and ECP030526012_RS08985 and ECP030526012_RS17905 and ECP030526012_RS13270 and ECP030526012_RS17895 and ECP030526012_RS17900 and ECP030526012_RS14355 and ECP030526012_RS17815 and (ECP030526012_RS17805 or ECP030526012_RS06845) and ECP030526012_RS17835 and ECP030526012_RS17845 and ECP030526012_RS04645 and ECP030526012_RS17915 and ECP030526012_RS00790 and ECP030526012_RS13875 and ECP030526012_RS17885 and ECP030526012_RS03125 and unknown gene and ECP030526012_RS17255 and ECP030526012_RS17850 and ECP030526012_RS00040 and ECP030526012_RS17890 and ECP030526012_RS22875 and ECP030526012_RS19120 and ECP030526012_RS22585 and ECP030526012_RS21355 and ECP030526012_RS17910 and ECP030526012_RS17820 and ECP030526012_RS19115 and ECP030526012_RS00055

4. RNA transcription
   -> RNA transcription  (cytosol)
   Genes: unknown gene and ECP030526012_RS17170 and unknown gene and ECP030526012_RS14360 and ECP030526012_RS19975 and ECP030526012_RS12910 and ECP030526012_RS21365 and unknown gene and ECP030526012_RS17785 and ECP030526012_RS16660 and ECP030526012_RS16605 and ECP030526012_RS21370 and ECP030526012_RS14160

Boundary reactions, cytosol, leaves the system: 4-Hydroxy-benzyl alcohol; 5-deoxyribose; 5-Methylthio-D-ribose; S-Adenosyl-4-methylthio-2-oxobutanoate; glycolaldehyde; Hydroquinone; Sodium; Biotin; 5-Deoxyadenosine; glycine betaine; KDO(2)-lipid IV(A) with laurate; [ThiS protein].

Boundary reactions, cytosol, both ways: 4,5-dihydroxy-2,3-pentanedione; Produced biomass; Peptidoglycan polymer (n-1 subunits); 5,6-Dimethylbenzimidazole; Sulfur; Thiocarboxy-[ThiS protein].

Boundary reactions, extracellular space, both ways: 1,5-Diaminopentane; 1-hydroxy S-ibuprofen; 1-hydroxy S-ibuprofen-glucuronide; 1-OH-midazolam-glucuronide; 1-OH-midazolam; 2-Dehydro-3-deoxy-D-gluconate; 2-Demethylmenaquinone 8; 2-hydroxy-atorvastatin-acid / ortho-hydroxy-atorvastatin acid; 2-hydroxy-atorvastatin-acyl-glucuronide; 2-hydroxy-atorvastatin-lactone / ortho-hydroxy-atorvastatin lactone; 2-hydroxy-atorvastatin-lactone-glucuronide; 2-hydroxy-S-ibuprofen; 2-hydroxy S-ibuprofen-glucuronide; 2-Hydroxyphenylacetate; 2-Oxobutanoate; 2-Hydroxycarbamazepine; 2-Hydroxy Carbamazepine Glucuronide; 2-Hydroxymetronidazole; 2-Hydroxymetronidazole Glucuronide; L-dopa; 3-hydroxy S-ibuprofen; 3-hydroxy S-ibuprofen-glucuronide; 3-methoxy-acetaminophen; 3-Hydroxycarbamazepine; 3-Hydroxy Carbamazepine Glucuronide; 3-Hydroxydesloratadine; 3-Hydroxydesloratadine Glucuronide; 3-Hydroxy N-Desethylamiodarone (3-Hydroxy_MDEA) (M8); 3-Hydroxy N-Desethylamiodarone Glucuronide (3-Hydroxy_MDEA_Glc) (M15); 3-Hydroxymorphinan; 3-Hydroxymorphinan O-Glucuronide; 4-Aminobutanoate; 4-Aminobenzoate; 4-Dehydroxytempol; 4-Dehydroxytempol 1-O-Glucuronide; 4-OH-midazolam-glucuronide; 4-Hydroxydiclofenac; 4-Hydroxydiclofenac Glucuronide; 4-Hydroxybenzyl Ketoprofen; 4-Hydroxybenzyl Ketoprofen Glucuronide; 4-Hydroxy Levamisole (M1); 4-Hydroxy Levamisole Glucuronide; 4-Hydroxymethamphetamine; 4-Hydroxymethamphetamine Glucuronide; 4-Hydroxypropanolol; 4-Hydroxypropranolol Glucuronide; 4-Hydroxytriazolam; 4-Hydroxy Triazolam Glucuronide; 4-Hydroxyvoriconazole; 4-Hydroxyvoriconazole Glucuronide; 4-OH-midazolam; 5-Aminosalicylic Acid (Mesalamine); 5-Fluorouracil; 5-Methyltetrahydrofolate; 5-Hydroxy-Sulfapyridine; 5-Hydroxy-Sulfapyridine-O-Glucuronide; 5-hydroxy-fluvastatin; 5-hydroxy-fluvastatin-glucuronide; 6-beta-OH-gliclazide; 6-beta-OH-gliclazide-glucuronide; 6-hydroxy-fluvastatin; 6-hydroxy-fluvastatin-glucuronide; 7-Aminoclonazepam; 7-beta-OH-gliclazide; 7-beta-OH-gliclazide-glucuronide; 7-Dehydrochenodeoxycholate; 3alpha,12alpha-Dihydroxy-7-oxo-5beta-cholanate; 7-hydroxy-Efavirenz; 7-hydroxy-Efavirenz Glucuronide; 8,14-Dihydroxyefavirenz; 8,14-Dihydroxyefavirenz Glucuronide; 8-hydroxy-Efavirenz; 8-hydroxy-Efavirenz Glucuronide; chenodeoxycholate; L-cysteate(1-); N-Hydroxylated Phenacetin; N-Hydroxylated Phenacetin Glucuronide; R-6-Hydroxywarfarin; R-6-Hydroxywarfarin Glucuronate; R-7-Hydroxywarfarin; R-7-Hydroxy Warfarin Glucuronate; R-8-Hydroxywarfarin; R-8-Hydroxywarfarin Glucuronate; S-4-Hydroxywarfarin; S-4-Hydroxywarfarin Glucuronate; S-6-Hydroxywarfarin; S-6-Hydroxywarfarin Glucuronate; Acetate; N-Acetyl-5-Aminosalicylic Acid; Acetyl 4-Aminobenzoylglycine; Acetyl 4-Aminobenzoylglycine Glucuronide; Acetoacetate; Acetaldehyde; N-acetyl-D-glucosamine; N-Acetylisoniazid; acetaminophen/ paracetamol; Acetaminophen Glucuronide; Acetaminophen glucuronide; Adenosine; Adenosylcobalamin; 2-Oxoglutarate; D-alanine; L-alanine; L-alanyl-L-aspartate; L-alanyl-L-glutamine; L-alanyl-L-glutamate; L-alanylglycine; L-alanyl-L-histidine; L-alanyl-L-leucine; L-alanyl-L-threonine; Allantoin; 4-Hydroxyalprazolam; 4-Hydroxyalprazolam Glucuronide; Alpha-Hydroxyalprazolam; Alpha-Hydroxyalprazolam Glucuronide; Desmethylalfentanil (AM14); Desmethylalfentanil Glucuronide (AM14 Glucuronide); AM1c (cyclosporine); AM1c-glucuronide (cyclosporine); N-(4-Hydroxyphenyl)Propanamide (AM5); N-(4-Hydroxyphenyl)Propanamide Glucuronide (AM5 Glucuronide); Desmethylnoralfentanil (AM6); Desmethylnoralfentanil Glucuronide (AM6 Glucuronide); Amiodarone; Carboxylamiodarone (M12); Carboxylamiodarone Glucuronide (M19); Amiodarone Glucuronide (M16); 4-Aminobenzoylglycine; 4-Aminobenzoylglycine Glucuronide; Oxidation Product Of M3 M6; Amantadine M6 Glucuronide; 7-Amino Nitrozepam; L-arabinose; Arbutin; L-arginine; L-asparagine; arsenite; arsenate; L-aspartate; atorvastatin-acid; atorvastatin-acyl-glucuronide / G2; atorvastatin-ether-glucuronide -G1; atorvastatin-lactone; atorvastatin-lactone-ether-glucuronide / G3; (Bis-(P-Hydroxyphenyl)-Pyridyl-2-Methane; Bis-(P-Hydroxy-Phenyl)-Pyridyl-2-Methane Glucuronide; BILR 355; BILR M10; BILR M12; BILR M14.

Boundary reactions, extracellular space, both ways: BILR M15; BILR M16; BILR M7; Bosentan; Bosentan Glucuronide; Biotin; Butyrate; butanesulfonate; benzoate; Benzoic Acid Glucuronide; Benzamide; calcium(2+); S-carboxy ibuprofen; S-carboxy ibuprofen glucuronide; Cob(I)alamin; Cob(II)alamin; Carbamazepine; Carbamazepine Glucuronide; Cadmium; CD6168; CD6168 Glucuronide; L-cysteinylglycine; Chloramphenicol; Chloramphenicol 3-Glucuronide; Choline; Cholate; Citrate; Chloride; Celecoxib; Carboxycelecoxib; Carboxycelecoxib Glucuronide; Celecoxib Glucuronide; Clopidogrel Carboxylic Acid; Clopidogrel Acyl-Beta-D-Glucuronide; Carbon dioxide; Co2+; L-Carnitine; cerivastatin-M1; cerivastatin-M23; cytosine; crotonobetaine; Cu2+; cerivastatin-M1-glucuronide; cerivastatin-M23-glucuronide; Cyanate; Cytidine; Clonazepam; Deaminated Amiodarone (M5); Deaminated Amiodarone Glucuronide (M14); 2-deoxyadenosine; Diclofenac; Diclofenac Acyl Glucuronide; Deoxycytidine; Di-N-Desethylamiodarone (DDEA); Di-N-Desethylamiodarone Glucuronide Conjugate (DDEA_Glc); Desmethylastemizole; Desmethylastemozole Glucuronide; Gemcitabine; 2,2-Difluorodeoxyuridine; Deoxyguanosine; 5,6-Dihydro-5-fluorouracil; 2,3-dihydroxicinnamic acid; 3-(2,3-Dihydroxyphenyl)propanoate; Digoxin; Digoxin 16-Glucuronide; Deoxyinosine; Deleobuvir; Deleobuvir Glucuronide; Dimethylamine; Dimethyl sulfide; Dimethyl sulfoxide; 5-O-Desmethyl Donepezil; 6-O-Desmethyldonepezil; Donepezil Metabolite M11; Donepezil Metabolite M12; Donepezil Metabolite M13; Donepezil Metabolite M14; Donepezil Metabolite M9; Etravarine Dihydroxylated (M4, M5, M6); Etravarine Dihydroxylated Glucuronide; Dihydroxyvoriconazole; Dihydroxyvoriconazole Glucuronide; Dopamine; 2-deoxy-D-ribose; Deoxyuridine; Dextrorphan; Dextrorphan O-Glucuronide; Efavirenz; Efavirenz Glucuronide; Eltrombopag; Eltrombopag Glucuronide (M2); Eltrombopag M3 (Glucuronide Conjugate); Eltrombopag M4 (Glucuronide Conjugate); Estradiol c; 17beta-estradiol 3-glucosiduronic acid; Estriol c; 16-Glucuronide-estriol; Estrone cytosol; estrone 3-glucosiduronic acid; Ethanolamine; ethanesulfonate; Ethanol; Ezetimibe; Ezetimibe Glucuronide; formaldehyde; 5-Fluorocytosine; Fe2+; Fe3+; Ferrichrome; Folate; Formate; D-Fructose; D-Fructuronate; L-Fucose 1-phosphate; Fumarate; fluvastatin; fluvstatin-glucuronide; des-isopropyl-dihydro-fluvastatin-tetranor; des-isopropyl-dihydro-fluvastatin-tetranor-glucuronide; D-Glucose 6-phosphate; D-Galactose; D-Galactarate; D-Galactonate; galactitol; D-Galacturonate; D-Glucosamine; gamma-butyrobetaine; glucuronide-conjugate of 3-methoxy-acetaminophen; D-glucose; D-gluconate; D-glucarate(2-); D-glucuronate; L-glutamine; Galantamine; Galantamine Glucuronide; L-glutamate; Glycine; Glycyl-L-asparagine; Glycyl-L-aspartate; glycine betaine; Glycerol; Glycerol 3-phosphate; glycolate; Gly-Cys; Glycyl-L-glutamine; Glycyl-L-glutamate; Glycylleucine; Glycyl-L-methionine; Glycylphenylalanine; Glycylproline.

Boundary reactions, extracellular space, both ways: Glycyl-L-tyrosine; Gemfibrozil; Gemfibrozil 1-O-Beta-Glucuronide; Gemfibrozil M1 (4-Ring Hydroxylated Metabolite); Gemfibrozil M2 (Benzyl Alcohol Metabolite); Gemfibrozil M3 (Benzoic Acid Metabolite); M3 Glucuronide; M2 Glucuronide; M1 Glucuronide; Guanosine; glucuronide-thiomethyl-acetaminophen conjugate; proton; Hydrogen; Water; Hexadecanoate (n-C16:0); hexanesulfonate; Hg2+; L-histidine; Hesperetin; Hesperetin 3,7-Diglucuronide; Hesperetin 3-O-Glucuronide (Aglycone Of Hesperidin); Hesperetin 3-O-Sulfate; Hesperetin 3-O-Glucuronide 7-Sulfate; Hesperetin 7-O-Glucuronide (Aglycone Of Hesperidin); Hesperetin 7-O-Sulfate; Hesperetin 7-O-Glucuronide 3-Sulfate; Hypoxanthine; ibuprofen-S; ibuprofen acyl glucuronide; L-Idonate; L-isoleucine; Indomethacin; Indomethacin Glucuronide; indole-3-acetate; Indole; Inosine; Indinavir; Indanyl Glucuronide M1; Isethionic acid; Isoniazid; Isosorbide 5-Mononitrate; Isosorbide 5-Mononitrate 2-Beta-D-Glucuronide; potassium; Ketoprofen (2-(3-Benzoylphenyl)Propionic Acid); Ketoprofen Glucuronide; D-lactate; L-lactate; Lactulose; Lactose; L-leucine; Losartan-E3174/ losartan-M6; Losartan; Losartan-N1-glucuronide; Losartan-M4 (glucuronide derivative); Losartan-N2-glucuronide / Losartan-M7; L-lysine; L-malate; Maltose; Maltohexaose; maltotriose; D-Mannose; D-Mannose 6-phosphate; mannotriose (beta-1,4); Midazolam; Midazolam Glucuronide; Midazolam-Glucuronide; Melibiose; methanol; D-Methionine; L-methionine; L-methionyl-L-alanine; L-methionine-R-sulfoxide; L-Methionine Sulfoxide; magnesium; Misonidazole; Misonidazole Glucuronide; Mn2+; D-Mannitol; 3-(n-Morpholino)Propanesulfonic Acid; Menaquinone 7; Menaquinone 8; Morphine; Morphine 3-Glucuronide; Morphine 6-Glucuronide; methanesulfonate; Metronidazole; Metronidazole Beta-D-Glucuronide; Sodium; Nicotinate; Nicotinamide; Nitrosochloramphenicol; Ammonium; NMN; Nitrite; Nitrate; Nisoldipine (M5); Nisoldipine (M5) Glucuronide; Norverapamil; Norverapamil Glucuronide; Nitrazepam, Benzalin, Neozepam; O2; octadecanoate (n-C18:0); O-Desmethylepigalantamine; O-Desmethylepigalantamine Glucuronide; O-Desmethylgalantamine; O-Desmethylgalantamine Glucuronide; Etravarine Monohydroxylated (M1, M2, M3); Etravarine Monohydroxylated Glucuronide (M7); P-Hydroxyphenobarbital; Phenobarbital O-Glucuronide; Ornithine; phenylacetate; Lead; p-Cresol; L-phenylalanine; Protoheme; p-hydroxyphenylpropionic acid; 3-(3-Hydroxyphenyl)Propionate Glucuronide; Phenacetin Glucuronide; hydrogenphosphate; Pimelate; (R)-Pantothenate; Propionate; Diphosphate; Phenylpropanoate; L-proline; Probenecid; Probenecid Acyl Beta-D-Glucuronide; Prontosil; Prontosil Glucuronide; Propranolol; Propranolol Glucuronide; Paroxetine Mi; Paroxetine Mii; Paroxetine Mii Glucuronide; Paroxetine Mi Glucuronide; Putrescine; pitavastatin; pitavastatin-glucuronide; pravastatin; pravastatin glucuronide; Pyridoxamine; Pyridoxal; Pyridoxine; Ubiquinone-8; R406; Lactam N-Glucuronide Of R406; R529; Glucuronide R529; R788 (Fostamatinib).

Boundary reactions, extracellular space, both ways: Regorafenib; regorafenib-N-ß-glucuronide; Repaglinide; Repaglinide Acyl-Beta-D-Glucuronide; D-ribose; Riboflavin; L-Rhamnose; SKF 104557 (N-Despropyl Ropinirole); SKF 104557 Carbamyl Glucuronide; SKF 96990; SKF 96990 Glucuronide; Hydroxy Ropinirole; SKF 89124 Glucuronide; rosuvastatin; rosuvastatin-glucuronide; Salicin; Sb-611855 (Intermediate Of M3); Sb_Y (Intermediate Of M4); D-glucitol; SCH 488128; SCH 57871; SCH 57871 Glucuronide; selenate; selenite; D-serine; L-serine; Nw 1689 (N-Dealkylated Safinamide); Nw 1689 Acyl Glucuronide; Sulfathiazole; Sulfathiazole Glucuronide; Siroheme; simvastatin-acyl-glucuronide; 2-Sulfamoylacetylphenol; 2-Sulfamoylacetylphenol Glucuronide; simvastatin dihydroxy acid form; SN-38; SN38 glucuronide; sulfate; Spermidine; Sulfinpyrazone; Sulfinpyrazone Glucuronide; Sulfinpyrazone Sulfone; Sulfinpyrazone Sulfone Glucuronide; Sitagliptin; Sitagliptin M3 (Ether Glucuronide Conjugate Of A Hydroxylated Derivative); Sitagliptin M4 (N-Carbomyl Glucuronide Conjugate); Stachyose; Succinate; Sucrose; sulfoacetate; D-Tagaturonate; N-(2-Methyl-3-Chlorophenyl)-Anthranilic Acid; Taurine; Troglitazone; Troglitazone Glucuronide; 5,6,7,8-Tetrahydrofolate; Thiamin; L-threonine; thiomethyl-sulphoxide-conjugate-acetaminophen; Thymidine; Tolfenamic Acid; Tolfenamic Acid 1A; Tolfenamic Acid 1B; Tolfenamic Acid 1X; Tolfenamic Acid 2; Tolfenamic Acid 2A; Tolfenamic Acid 3; Tolfenamic Acid 4; N-(2-Hydroxymethyl-3-Chlorophenyl)-Anthranilic Acid; N-(2-Hydroxymethyl-3-Chloro-4-Hydroxyphenyl)-Anthranilic Acid; N-(2-Formyl-3-Chlorophenyl) Anthranilic Acid; N-(2-Methyl-3- Chloro-4-Hydroxyphenyl)-Anthranilic Acid; Tolfenamic Acid M4A; N-(2-Methyl-3-Chloro-5-Hydroxyphenyl)-Anthranilic Acid; Tolfenamic Acid M5A; Tolfenamic Acid M5B; N-(2-Carboxy-3-Chlorophenyl)-Anthranilic Acid; N-(2-Methyl-3-Chloro-4-Metoxyphenyl)-Anthranilic Acid; Telmisartan; Telmisartan Glucuronide; trimethylamine; thiomethyl-conjugate-acetaminophen; Trimethylamine N-oxide; Tolcapone; Tolcapone N-Acetyl Amino Metabolite; Tolcapone N-Acetyl Amino Glucuronide; Tolcapone Amine Derivative; Tolcapone Amine Glucuronide; Tolcapone 3-Beta-D-Glucuronide; Tempol 1-O-Glucuronide And 4-O-Glucoside; Tempol 4-O-Glucoside; Tempol 4-O-Glucuronide; Tempol Hydroxylamine; Trehalose; L-tryptophan; thiomethyl-sulphoxide-acetaminophen-glucuronide; thiosulfate(2-); tetradecanoate (n-C14:0); L-tyrosine; uracil; Uridine; L-valine; Xanthine; aldehydo-D-xylose; Zinc.